Generated from BioCyc Pathway/Genome Database (eriwitt/HelpColForPTools): PWY-6163, ARO-PWY, PWY-6630, PWY-6629, PWY-6628
Organism: an organism or community that the file does not name
6 reactions and 5 genes.

reaction | equation | compartment | EC | gene rule | PMID
_3-DEHYDROQUINATE-DEHYDRATASE-RXN: 3-DEHYDROQUINATE-DEHYDRATASE-RXN | 3-dehydroquinate → H2O + 3-dehydroshikimate | CCO-CYTOSOL | 4.2.1.10 | Swol_0544 | -
SHIKIMATE-5-DEHYDROGENASE-RXN: Shikimate:NADP+ 5-oxidoreductase | H+ + 3-dehydroshikimate + NADPH → shikimate + NADP+ | CCO-CYTOSOL | 1.1.1.25 | Swol_0524 | -
RXN-7968-SHIKIMATE/NAD//3-DEHYDRO-SHIKIMATE/NADH/PROTON.47. | shikimate + NAD+ → 3-dehydroshikimate + NADH + H+ | CCO-CYTOSOL | 1.1.1.282 | Swol_0524 | -
SHIKIMATE-KINASE-RXN: ATP:shikimate 3-phosphotransferase | shikimate + ATP → H+ + shikimate 3-phosphate + ADP | CCO-CYTOSOL | 2.7.1.71 | Swol_0528 | -
_2.5.1.19-RXN: 2.5.1.19-RXN | shikimate 3-phosphate + phosphoenolpyruvate → 5-enolpyruvoyl-shikimate 3-phosphate + phosphate | CCO-CYTOSOL | 2.5.1.19 | Swol_1347 | -
CHORISMATE-SYNTHASE-RXN: 5-O-(1-Carboxyvinyl)-3-phosphoshikimate phosphate-lyase | 5-enolpyruvoyl-shikimate 3-phosphate → phosphate + chorismate | CCO-CYTOSOL | 4.2.3.5 | Swol_0527 | -

Genes: Swol_0524, Swol_0527, Swol_0528, Swol_1347, Swol_0544